N-glycan biosynthesis in Saccharomyces cerevisiae S288C
Subsystem of Model Exported from COBRA Toolbox (hongzhonglu/yeast_GEM_multi_omics_analysis), a genome-scale metabolic model of Saccharomyces cerevisiae S288C. It holds 5 reactions and 16 genes.

- beta-D-mannosyldiacetylchitobiosyldiphosphodolichol + GDP-alpha-D-mannose + H+ => alpha-D-mannosyl-beta-D-mannosyldiacetylchitobiosyldiphosphodolichol + GDP in the cytoplasm. alpha 1,2-mannosyltransferase, encoded by KTR4 or KTR3 or KRE2 or YUR1 or KTR2 or KTR5 or KTR1 or KTR6. model.S(604,171) curated (PR #222)
- GDP-alpha-D-mannose + N,N'-diacetylchitobiosyldiphosphodolichol => beta-D-mannosyldiacetylchitobiosyldiphosphodolichol + GDP + H+ in the cytoplasm. beta-1,4 mannosyltransferase, encoded by ALG1. model.S(601,205) curated (PR #222)
- dolichyl phosphate + GDP-alpha-D-mannose => dolichyl D-mannosyl phosphate + GDP + H+ in the cytoplasm. dolichyl-phosphate D-mannosyltransferase, encoded by DPM1. model.S(601,318) curated (PR #222)
- dolichyl D-mannosyl phosphate => dolichyl phosphate + mannan in the cytoplasm. dolichyl-phosphate-mannose--protein mannosyltransferase, encoded by (PMT2 and PMT1) or PMT5 or PMT4 or PMT3. model.S(602,319) curated (PR #222)
- H2O + G00009 <=> G00171 + D-glucose in the cytoplasm. Mannosyl-oligosaccharide glucosidase (EC 3.2.1.106) (Processing A-glucosidase I) (Glucosidase I), encoded by CWH41. added after new annotation (PR #142)